Cardiolipin Biosynthesis CL(18:2(9Z,12Z)/22:6(4Z,7Z,10Z,13Z,16Z,19Z)/22:6(4Z,7Z,10Z,13Z,16Z,19Z)/22:5(4Z,7Z,10Z,13Z,16Z)) (SMP0029558, PW030435)

Organism: Homo sapiens
Category: Metabolic

Summary:
Cardiolipin (CL) is an important component of the inner mitochondrial membrane where it constitutes about 20% of the total lipid composition. It is essential for the optimal function of numerous enzymes that are involved in mitochondrial energy metabolism. (Wikipedia) Cardiolipin biosynthesis occurs mainly in the mitochondria, but there also exists an alternative synthesis route for CDP-diacylglycerol that takes place in the endoplasmic reticulum. This second route may supplement this pathway. All membrane-localized enzymes are coloured dark green in the image. First, dihydroxyacetone phosphate (or glycerone phosphate) from glycolysis is used by the cytosolic enzyme glycerol-3-phosphate dehydrogenase [NAD(+)] to synthesize sn-glycerol 3-phosphate. Second, the mitochondrial outer membrane enzyme glycerol-3-phosphate acyltransferase esterifies an acyl-group to the sn-1 position of sn-glycerol 3-phosphate to form 1-acyl-sn-glycerol 3-phosphate (lysophosphatidic acid or LPA). Third, the enzyme 1-acyl-sn-glycerol-3-phosphate acyltransferase converts LPA into phosphatidic acid (PA or 1,2-diacyl-sn-glycerol 3-phosphate) by esterifying an acyl-group to the sn-2 position of the glycerol backbone. PA is then transferred to the inner mitochondrial membrane to continue cardiolipin synthesis. Fourth, magnesium-dependent phosphatidate cytidylyltransferase catalyzes the conversion of PA into CDP-diacylglycerol. Fifth, CDP-diacylglycerol--glycerol-3-phosphate 3-phosphatidyltransferase synthesizes phosphatidylglycerophosphate (PGP). Sixth, phosphatidylglycerophosphatase and protein-tyrosine phosphatase dephosphorylates PGP to form phosphatidylglycerol (PG). Last, cardiolipin synthase catalyzes the synthesis of cardiolipin by transferring a phosphatidyl group from a second CDP-diacylglycerol to PG. It requires a divalent metal cation cofactor.

Reactions and transport:
1. NADH + Dihydroxyacetone phosphate + Hydrogen Ion => NAD + Glycerol 3-phosphate; enzyme: Glycerol-3-phosphate dehydrogenase [NAD(+)], cytoplasmic (GPD1)
2. Linoleoyl-CoA + Glycerol 3-phosphate => Coenzyme A + LPA(18:2(9Z,12Z)/0:0); enzyme: Glycerol-3-phosphate acyltransferase 1, mitochondrial (GPAM)
3. Docosahexaenoyl-CoA + LPA(18:2(9Z,12Z)/0:0) => Coenzyme A + PA(18:2(9Z,12Z)/22:6(4Z,7Z,10Z,13Z,16Z,19Z)); enzyme: 1-acyl-sn-glycerol-3-phosphate acyltransferase epsilon (AGPAT5)
4. Cytidine triphosphate + PA(18:2(9Z,12Z)/22:6(4Z,7Z,10Z,13Z,16Z,19Z)) => CDP-DG(18:2(9Z,12Z)/22:6(4Z,7Z,10Z,13Z,16Z,19Z)) + Pyrophosphate; enzyme: Phosphatidate cytidylyltransferase 2 (CDS2); EC 2.7.7.41
5. CDP-DG(18:2(9Z,12Z)/22:6(4Z,7Z,10Z,13Z,16Z,19Z)) + Glycerol 3-phosphate => Cytidine monophosphate + PGP(18:2(9Z,12Z)/22:6(4Z,7Z,10Z,13Z,16Z,19Z)); enzyme: CDP-diacylglycerol--glycerol-3-phosphate 3-phosphatidyltransferase, mitochondrial (PGS1); EC 2.7.8.5
6. Water + PGP(18:2(9Z,12Z)/22:6(4Z,7Z,10Z,13Z,16Z,19Z)) => PG(18:2(9Z,12Z)/22:6(4Z,7Z,10Z,13Z,16Z,19Z)) + Phosphate; enzyme: Phosphatidylglycerophosphatase and protein-tyrosine phosphatase 1 (PTPMT1)
7. PG(18:2(9Z,12Z)/22:6(4Z,7Z,10Z,13Z,16Z,19Z)) + CDP-DG(22:6(4Z,7Z,10Z,13Z,16Z,19Z)/22:5(4Z,7Z,10Z,13Z,16Z)) => Cytidine monophosphate + CL(18:2(9Z,12Z)/22:6(4Z,7Z,10Z,13Z,16Z,19Z)/22:6(4Z,7Z,10Z,13Z,16Z,19Z)/22:5(4Z,7Z,10Z,13Z,16Z)); enzyme: Cardiolipin synthase (CRLS1)

Linked pathways:
Glycolysis via Dihydroxyacetone phosphate

Proteins:
Phosphatidate cytidylyltransferase 2 (CDS2, O95674); Cardiolipin synthase (CRLS1, Q9UJA2); CDP-diacylglycerol--glycerol-3-phosphate 3-phosphatidyltransferase, mitochondrial (PGS1, Q32NB8); Glycerol-3-phosphate acyltransferase 1, mitochondrial (GPAM, Q9HCL2); Glycerol-3-phosphate dehydrogenase [NAD(+)], cytoplasmic (GPD1, P21695); Phosphatidylglycerophosphatase and protein-tyrosine phosphatase 1 (PTPMT1, Q8WUK0); 1-acyl-sn-glycerol-3-phosphate acyltransferase epsilon (AGPAT5, Q9NUQ2)

Metabolites:
CDP-DG(18:2(9Z,12Z)/22:6(4Z,7Z,10Z,13Z,16Z,19Z)); CDP-DG(22:6(4Z,7Z,10Z,13Z,16Z,19Z)/22:5(4Z,7Z,10Z,13Z,16Z)); CL(18:2(9Z,12Z)/22:6(4Z,7Z,10Z,13Z,16Z,19Z)/22:6(4Z,7Z,10Z,13Z,16Z,19Z)/22:5(4Z,7Z,10Z,13Z,16Z)); Coenzyme A; Cytidine monophosphate; Cytidine triphosphate; Dihydroxyacetone phosphate; Docosahexaenoyl-CoA; Glycerol 3-phosphate; Hydrogen Ion; LPA(18:2(9Z,12Z)/0:0); Linoleoyl-CoA; NAD; NADH; PA(18:2(9Z,12Z)/22:6(4Z,7Z,10Z,13Z,16Z,19Z)); PG(18:2(9Z,12Z)/22:6(4Z,7Z,10Z,13Z,16Z,19Z)); PGP(18:2(9Z,12Z)/22:6(4Z,7Z,10Z,13Z,16Z,19Z)); Phosphate; Pyrophosphate; Water

References:
PMID 16678169, PMID 21173190, PMID 22409430, PMID 18238778, PMID 16460752, PMID 24549054, PMID 7772607, PMID 14702039, PMID 17974005